Folate biosynthesis in an organism or community that the file does not name
Subsystem of SRR9222316.asm1 (Gibbons-Lab/2021_microbiome_course_data), a genome-scale metabolic model of an organism or community that the file does not name. It holds 6 reactions and 5 genes.
The model file names no subsystems; reactions are grouped by the subsystem or pathway that their identifiers have in BiGG, VMH, KEGG or MetaCyc, so a group may be only a fragment of its pathway.

1. Dihydrofolate:NAD+ oxidoreductase (DHFOR), EC 1.5.1.3
   Folate + H+ + NADH => 7,8-Dihydrofolate + NAD+  (cytosol)
   Genes: k141_18_23
   KEGG R02235; MetaNetX MNXR97399

2. Dihydroneopterin aldolase (DHNPA_1)
   Dihydroneopterin => 2 Amino 4 hydroxy 6 hydroxymethyl 7 8 dihydropteridine + Glycolaldehyde  (cytosol)
   Genes: k141_12_25 or k141_12_26
   MetaNetX MNXR138235

3. Dihydropteroate synthase (DHPS)
   2 Amino 4 hydroxy 6 hydroxymethyl 7 8 dihydropteridine + 4-Aminobenzoate => Dihydropteroate + H2O  (cytosol)
   Genes: k141_12_28
   MetaNetX MNXR142732

4. PABB, EC 2.6.1.85
   Chorismate + Ammonium => 4-amino-4-deoxychorismate + H2O  (cytosol)
   Genes: k141_76_33
   KEGG R05552; MetaNetX MNXR102311

5. 5,6,7,8-Tetrahydrofolate:NAD+ oxidoreductase (THFOR1), EC 1.5.1.3
   Folate + 2 H+ + 2 NADH => 2 NAD+ + 5,6,7,8-Tetrahydrofolate  (cytosol)
   Genes: k141_18_23
   KEGG R00937; MetaNetX MNXR104809

6. 5,6,7,8-Tetrahydrofolate:NADP+ oxidoreductase (THFOR2), EC 1.5.1.3
   Folate + 2 H+ + 2 NADPH => 2 NADP+ + 5,6,7,8-Tetrahydrofolate  (cytosol)
   Genes: k141_18_23
   KEGG R00940; MetaNetX MNXR104810